Path2Models BMID000000141132: Pantothenate and CoA biosynthesis
Organism: Acidithiobacillus ferrivorans SS3
20 reactions and 28 genes.
The model assigns no subsystems; reactions are grouped by the KEGG pathway of their KEGG reaction, so a group may be only a fragment of its pathway. Arrows are two-way because the pipeline did not curate directions.

reaction | equation | compartment | EC | gene rule | PMID
pyruvate:pyruvate acetaldehydetransferase (decarboxylating) | H(+) + 2 pyruvate <=> CO(2) + 2-acetyllactate | intracellular | 2.2.1.6, 4.1.3.18 | Acife_2152 or Acife_2153 or MetaCyc_GH39_2182_MONOMER | -
2,3-Dihydroxy-3-methylbutanoate:NADP+ oxidoreductase (isomerizing) | H(+) + 2-acetyllactate + NADPH <=> NADP(+) + 2,3-dihydroxy-3-methylbutanoate | intracellular | 1.1.1.86 | Acife_2151 or MetaCyc_GH39_2181_MONOMER | -
2,3-Dihydroxy-3-methylbutanoate hydro-lyase | 2,3-dihydroxy-3-methylbutanoate <=> H2O + 3-methyl-2-oxobutanoate | intracellular | 4.2.1.9 | Acife_1132 or Acife_1881 or MetaCyc_GH39_1143_MONOMER or MetaCyc_GH39_1910_MONOMER | -
L-Valine:2-oxoglutarate aminotransferase | 3-methyl-2-oxobutanoate + L-glutamate <=> L-valine zwitterion + 2-oxoglutarate | intracellular | 2.6.1.42, 2.6.1.6 | Acife_2277 or MetaCyc_GH39_2309_MONOMER | -
5,10-Methylenetetrahydrofolate:3-methyl-2-oxobutanoate hydroxymethyltransferase | (6R)-5,10-methylenetetrahydrofolate + H2O + 3-methyl-2-oxobutanoate <=> (6S)-5,6,7,8-tetrahydrofolate + 2-dehydropantoate | intracellular | 2.1.2.11 | Acife_2046 or MetaCyc_GH39_2076_MONOMER | -
(R)-Pantoate:NADP+ 2-oxidoreductase | H(+) + NADPH + 2-dehydropantoate <=> NADP(+) + (R)-pantoate | intracellular | 1.1.1.169 | - | -
(R)-Pantoate:beta-alanine ligase (AMP-forming) | H(+) + diphosphate(3-) + AMP + (R)-pantothenate <=> beta-alanine zwitterion + ATP + (R)-pantoate | intracellular | 6.3.2.1 | Acife_2047 or MetaCyc_GH39_2077_MONOMER | -
L-aspartate 1-carboxy-lyase (beta-alanine-forming) | H(+) + L-aspartate(1-) <=> CO(2) + beta-alanine zwitterion | intracellular | 4.1.1.11, 4.1.1.15 | Acife_2615 or Acife_3095 or MetaCyc_GH39_3151_MONOMER | -
Pantothenate amidohydrolase | H2O + (R)-pantothenate <=> beta-alanine zwitterion + (R)-pantoate | intracellular | 3.5.1.22 | Acife_2047 | -
N-[(R)-4'-Phosphopantothenoyl]-L-cysteine carboxy-lyase | H(+) + N-[(R)-4-phosphonatopantothenoyl]-L-cysteinate <=> CO(2) + D-pantetheine 4'-phosphate | intracellular | 4.1.1.36 | Acife_2680 or MetaCyc_GH39_2726_MONOMER | -
ATP:pantothenate 4'-phosphotransferase | H(+) + D-pantetheine 4'-phosphate + ADP <=> pantetheine + ATP | intracellular | 2.7.1.33, 2.7.1.34 | Acife_0687 | -
ATP:pantetheine-4'-phosphate adenylyltransferase | H(+) + ATP + D-pantetheine 4'-phosphate <=> diphosphate(3-) + 3'-dephospho-CoA(2-) | intracellular | 2.7.7.3 | Acife_0554 or MetaCyc_GH39_560_MONOMER | -
ATP:dephospho-CoA 3'-phosphotransferase | H(+) + CoA + ADP <=> ATP + 3'-dephospho-CoA(2-) | intracellular | 2.7.1.24 | Acife_2857 or MetaCyc_GH39_2908_MONOMER | -
Dephospho-CoA nucleotidohydrolase | H2O + 3'-dephospho-CoA(2-) <=> 2 H(+) + AMP + D-pantetheine 4'-phosphate | intracellular | 3.6.1.9 | Acife_0554 | -
[Acyl-carrier-protein] 4'-pantetheine-phosphohydrolase | H2O + holo-[acyl-carrier protein] <=> apo-[acyl-carrier protein] + D-pantetheine 4'-phosphate | intracellular | 3.1.4.14 | - | -
CoA:apo-[acyl-carrier-protein] pantetheinephosphotransferase | CoA + apo-[acyl-carrier protein] <=> adenosine 3',5'-bisphosphate + holo-[acyl-carrier protein] | intracellular | 2.7.8.-, 2.7.8.7 | Acife_1755 or MetaCyc_GH39_1783_MONOMER | -
(R)-4'-Phosphopantothenate:L-cysteine ligase | H(+) + diphosphate(3-) + AMP + N-[(R)-4-phosphonatopantothenoyl]-L-cysteinate <=> ATP + (R)-4'-phosphopantothenate + L-cysteine zwitterion | intracellular | 6.3.2.5 | Acife_2680 | -
(R)-4'-Phosphopantothenate:L-cysteine ligase | (R)-4'-phosphopantothenate + L-cysteine zwitterion + CTP(3-) <=> H(+) + diphosphate(3-) + CMP + N-[(R)-4-phosphonatopantothenoyl]-L-cysteinate | intracellular | 6.3.2.5 | Acife_2680 or MetaCyc_GH39_2726_MONOMER | -
ATP:pantothenate 4'-phosphotransferase | H(+) + N-[(R)-4-phosphonatopantothenoyl]-L-cysteinate + ADP <=> ATP + N-[(R)-pantothenoyl]-L-cysteinate | intracellular | 2.7.1.33 | Acife_0687 | -
ATP:pantothenate 4'-phosphotransferase | H(+) + (R)-4'-phosphopantothenate + ADP <=> ATP + (R)-pantothenate | intracellular | 2.7.1.33 | Acife_0687 or MetaCyc_GH39_695_MONOMER | -

Genes: Acife_2277, MetaCyc_GH39_2309_MONOMER, Acife_1132, Acife_1881, MetaCyc_GH39_1143_MONOMER, MetaCyc_GH39_1910_MONOMER, Acife_2152, Acife_2153, MetaCyc_GH39_2182_MONOMER, Acife_2047, MetaCyc_GH39_2077_MONOMER, Acife_2615, Acife_3095, MetaCyc_GH39_3151_MONOMER, Acife_2857, MetaCyc_GH39_2908_MONOMER, Acife_1755, MetaCyc_GH39_1783_MONOMER, Acife_0687, Acife_2680, MetaCyc_GH39_2726_MONOMER, MetaCyc_GH39_695_MONOMER, Acife_2046, MetaCyc_GH39_2076_MONOMER, Acife_2151, MetaCyc_GH39_2181_MONOMER, Acife_0554, MetaCyc_GH39_560_MONOMER